Transport in Gardnerella vaginalis
Subsystem of 2702.484 (emmamglass/bacterialvaginosis_interactions), a genome-scale metabolic model of Gardnerella vaginalis. It holds 61 reactions.
The model file names no subsystems; reactions are grouped by the subsystem or pathway that their identifiers have in BiGG, VMH, KEGG or MetaCyc, so a group may be only a fragment of its pathway.

1. JM_Cre_733
   Oxaloacetate [extracellular] + H+ [extracellular] + Citrate [extracellular] <-> Citrate [cytosol] + Oxaloacetate [cytosol] + H+ [cytosol]

2. Dicarboxylate/tricarboxylate carrier (oaa:cit)
   Oxaloacetate [extracellular] + Citrate [extracellular] <-> Oxaloacetate [cytosol] + Citrate [cytosol]

3. magnesium transport in/out via permease (no H+), EC 1.A.35.-.-
   Mg [extracellular] <-> Mg [cytosol]

4. Trans-Rxnbwi-115486.Ce.Maizeexp.D-Ala-D-Ala_D-Ala-D-Ala
   Ala-Ala [extracellular] <-> Ala-Ala [cytosol]

5. UDP-N-acetyl-D-glucosamine transport via diffusion (extracellular to periplasm)
   UDP-N-acetylglucosamine [extracellular] <-> UDP-N-acetylglucosamine [cytosol]

6. manganese transport in via proton symport, EC 2.A.55.-.-
   Mn2+ [extracellular] + H+ [extracellular] <-> Mn2+ [cytosol] + H+ [cytosol]

7. 3Mop Reversible Trasport
   3MOP [extracellular] <-> 3MOP [cytosol]

8. Dipeptide transport (ala-gln)
   L-ala-L-gln [extracellular] <-> L-ala-L-gln [cytosol]

9. Oxaloacetate Decarboxylase (na pump)
   2 Na+ [extracellular] + Oxaloacetate [extracellular] + H+ [extracellular] <-> 2 Na+ [cytosol] + CO2 [cytosol] + Pyruvate [cytosol]

10. sphinganine 1-phosphate transport
   Sphinganine 1-phosphate [extracellular] <-> Sphinganine 1-phosphate [cytosol]

11. fructoselysine transporter via diffusion (extracellular)
   fructoselysine [extracellular] <-> fructoselysine [cytosol]

12. rxn11316
   3-Methyl-2-oxobutanoate [extracellular] <-> 3-Methyl-2-oxobutanoate [cytosol]

13. sulfite transport via diffusion (extracellular to periplasm)
   Sulfite [extracellular] <-> Sulfite [cytosol]

14. Trans-Rxnavi-26524.Ce.Brachyexp.Cpd0-1133_Cpd0-1133
   H+ [extracellular] + Celloheptaose [extracellular] <-> Celloheptaose [cytosol] + H+ [cytosol]

15. Dipeptide transport (met-ala)
   L-met-L-ala [extracellular] <-> L-met-L-ala [cytosol]

16. Sulfite Reductase (methylmenaquinone)
   3 methymenaquinol 7 [extracellular] + Sulfite [extracellular] <-> 3 methylmenaquinone 7 [cytosol] + 3 H2O [cytosol] + H2S [cytosol]

17. Tetrathionate Reductase
   Tetrathionate [extracellular] + methymenaquinol 7 [extracellular] <-> 2 H2S2O3 [cytosol] + methylmenaquinone 7 [cytosol]

18. Co(III) Reductase: S. oneidensis
   methymenaquinol 7 [extracellular] + 2 Co3+ [extracellular] <-> 2 H+ [cytosol] + 2 Co2+ [cytosol] + methylmenaquinone 7 [cytosol]

19. cobalt (Co+2) transport via diffusion (extracellular to periplasm)
   Co2+ [extracellular] <-> Co2+ [cytosol]

20. Fe (III) Reductase (methylmenaquinone 7: 2H per 2 e-)
   2 fe3 [extracellular] + methymenaquinol 7 [extracellular] <-> 2 H+ [cytosol] + 2 Fe2+ [cytosol] + methylmenaquinone 7 [cytosol]

21. calcium transport in/out via proton antiporter, EC 2.A.19.-.-
   Ca2+ [extracellular] + H+ [extracellular] <-> Ca2+ [cytosol] + H+ [cytosol]

22. squalene endoplamic reticular transport
   Supraene [extracellular] <-> Supraene [cytosol]

23. Acyl-[acyl-carrier-protein] transporter, mitochondrial
   Acetyl-ACP [extracellular] <-> Acetyl-ACP [cytosol]

24. L-Prolinylglycine transport via diffusion (extracellular to periplasm)
   L-Prolinylglycine [extracellular] <-> L-Prolinylglycine [cytosol]

25. Thiamine Diphosphate Transport (Plastidial Membrane)
   TPP [extracellular] <-> TPP [cytosol]

26. Acyl-[acyl-carrier-protein] transporter, mitochondrial
   hexadecanoyl-acp [extracellular] <-> hexadecanoyl-acp [cytosol]

27. Chloride/Proton Antiport
   2 Cl- [extracellular] + H+ [extracellular] <-> H+ [cytosol] + 2 Cl- [cytosol]

28. TRANS-RXN0-480.cp
   Selenocysteine [extracellular] <-> Selenocysteine [cytosol]

29. Transport of dethiobiotin, mitochondrial
   Dethiobiotin [extracellular] <-> Dethiobiotin [cytosol]

30. -
   Malonyl-CoA [extracellular] <-> Malonyl-CoA [cytosol]

31. all-trans-Octaprenyl diphosphate
   Farnesylfarnesylgeraniol [extracellular] <-> Farnesylfarnesylgeraniol [cytosol]

32. Dipeptide transport (ala-leu)
   L-ala-L-leu [extracellular] <-> L-ala-L-leu [cytosol]

33. LalaDgluMdapDala (pentapeptide) transport via diffusion (extracellular to periplasm)
   L-alanine-D-glutamate-meso-2,6-diaminoheptanedioate-D-alanine [extracellular] <-> L-alanine-D-glutamate-meso-2,6-diaminoheptanedioate-D-alanine [cytosol]

34. catechol transport via diffusion (extracellular to periplasm)
   Catechol [extracellular] <-> Catechol [cytosol]

35. fatty acid peroxisomal transport via ABC system
   Tetradecenoyl-CoA [extracellular] + H2O [extracellular] + ATP [cytosol] <-> ADP [cytosol] + Phosphate [cytosol] + H+ [cytosol] + Tetradecenoyl-CoA [cytosol]

36. 5-Methyltetrahydrofolate mitochondrial transport via diffusion
   5-Methyltetrahydrofolate [extracellular] <-> 5-Methyltetrahydrofolate [cytosol]

37. TRANS-RXN0-479.cp
   Selenite [extracellular] + H2O [extracellular] + ATP [cytosol] <-> ADP [cytosol] + Phosphate [cytosol] + H+ [cytosol] + Selenite [cytosol]

38. Intracellular_FADH2_transport
   FADH2 [extracellular] <-> FADH2 [cytosol]

39. Dipeptide transport (ala-his)
   L-ala-L-his [extracellular] <-> L-ala-L-his [cytosol]

40. farnesyl diphosphate transport (mitochondrial)
   Farnesyldiphosphate [extracellular] <-> Farnesyldiphosphate [cytosol]

41. dAMP transport via diffusion (extracellular to periplasm)
   dAMP [extracellular] <-> dAMP [cytosol]

42. fatty acid peroxisomal transport
   tetracosanoate [extracellular] <-> tetracosanoate [cytosol]

43. Cotransport of L-methionine and H+
   2 L-Methionine [extracellular] + 2 H+ [extracellular] <-> 2 L-Methionine [cytosol] + 2 H+ [cytosol]

44. Atp Phosphohydrolase (Polar-Amino-Acid-Importing), EC 3.6.3.21
   L-Lysine [extracellular] + H2O [extracellular] + ATP [cytosol] -> ADP [cytosol] + Phosphate [cytosol] + L-Lysine [cytosol] + H+ [cytosol]

45. Trans-Rxnbwi-115362.Ce.Maizeexp.Asn_Asn
   L-Asparagine [extracellular] <-> L-Asparagine [cytosol]

46. Cotransport of L-histidine and H+
   2 H+ [extracellular] + 2 L-Histidine [extracellular] <-> 2 H+ [cytosol] + 2 L-Histidine [cytosol]

47. Cotransport of L-phenylalanine and H+
   2 L-Phenylalanine [extracellular] + 2 H+ [extracellular] <-> 2 L-Phenylalanine [cytosol] + 2 H+ [cytosol]

48. sodium independent glutamine/arginine exchange
   L-Arginine [extracellular] + L-Glutamine [extracellular] <-> L-Arginine [cytosol] + L-Glutamine [cytosol]

49. Cotransport of L-alanine and H+
   2 L-Alanine [extracellular] + 2 H+ [extracellular] <-> 2 L-Alanine [cytosol] + 2 H+ [cytosol]

50. L-Valine Transport In Via Sodium Symport
   L-Valine [extracellular] + Na+ [extracellular] <-> L-Valine [cytosol] + Na+ [cytosol]

51. D-Glucose Transport Via Pep:Pyr Pts
   D-Glucose [extracellular] + Phosphoenolpyruvate [cytosol] -> Pyruvate [cytosol] + D-glucose-6-phosphate [cytosol]

52. Cotransport of L-leucine and H+
   2 H+ [extracellular] + 2 L-Leucine [extracellular] <-> 2 H+ [cytosol] + 2 L-Leucine [cytosol]

53. Cotransport of L-cysteine and H+
   2 H+ [extracellular] + 2 L-Cysteine [extracellular] <-> 2 H+ [cytosol] + 2 L-Cysteine [cytosol]

54. tryptophan uptake
   L-Tryptophan [extracellular] <-> L-Tryptophan [cytosol]

55. Trans-Rxnbwi-115637.Ce.Maizeexp.Ile_Ile
   H+ [extracellular] + L-Isoleucine [extracellular] <-> H+ [cytosol] + L-Isoleucine [cytosol]

56. Aspartate:Na+ symporter
   L-Aspartate [extracellular] + Na+ [extracellular] <-> L-Aspartate [cytosol] + Na+ [cytosol]

57. L-threonine  via sodium symport (periplasm)
   L-Threonine [extracellular] + Na+ [extracellular] <-> L-Threonine [cytosol] + Na+ [cytosol]

58. Cotransport of L-glycine and H+
   2 Glycine [extracellular] + 2 H+ [extracellular] <-> 2 Glycine [cytosol] + 2 H+ [cytosol]

59. L-tyrosine transport via diffusion (extracellular to periplasm)
   L-Tyrosine [extracellular] <-> L-Tyrosine [cytosol]

60. Cotransport of L-serine and H+
   2 L-Serine [extracellular] + 2 H+ [extracellular] <-> 2 L-Serine [cytosol] + 2 H+ [cytosol]

61. -
   L-Glutamate [extracellular] + L-Proline [extracellular] <-> L-Glutamate [cytosol] + L-Proline [cytosol]